Tetrahydrobiopterin metabolism in Homo sapiens
Subsystem of Neurona_GABA_Angarita2024 (gibbslab/GSMs), a genome-scale metabolic model of Homo sapiens. It holds 6 reactions and 2 genes.

1. 4A-Hydroxytetrahydrobiopterin Dehydratase (RE0830C), EC 4.2.1.96
   4A-Hydroxytetrahydrobiopterin <-> H2O + Quinonoid Dihydrobiopterin  (cytosol)
   Evidence: PMID 10727395, 1355046, 1988938

2. RE2660 (RE2660C), EC 3.2.1.31
   O2-4A-Cyclic-Tetrahydrobiopterin <-> Quinonoid Dihydrobiopterin  (cytosol)
   Evidence: PMID 9647871

3. 4A-Hydroxytetrahydrobiopterin Dehydratase (RE0830N), EC 4.2.1.96
   4A-Hydroxytetrahydrobiopterin <-> H2O + Quinonoid Dihydrobiopterin  (nucleus)
   Genes: PCBD1 or PCBD2
   Evidence: PMID 10727395, 1355046, 1988938

4. 4A-Hydroxytetrahydrobiopterin Dehydratase (RE2660N), EC 4.2.1.96
   O2-4A-Cyclic-Tetrahydrobiopterin <-> Quinonoid Dihydrobiopterin  (nucleus)
   Genes: PCBD1 or PCBD2
   Evidence: PMID 8921004

5. 4A-Hydroxytetrahydrobiopterin Dehydratase (RE1709C), EC 4.2.1.96
   4A-Hydroxytetrahydrobiopterin <-> H2O + O2-4A-Cyclic-Tetrahydrobiopterin  (cytosol)
   Evidence: PMID 10727395, 8921004

6. 4A-Hydroxytetrahydrobiopterin Dehydratase (RE1709N), EC 4.2.1.96
   4A-Hydroxytetrahydrobiopterin <-> H2O + O2-4A-Cyclic-Tetrahydrobiopterin  (nucleus)
   Genes: PCBD1 or PCBD2
   Evidence: PMID 10727395, 8921004

Genes: PCBD1, PCBD2